Valine, leucine and isoleucine biosynthesis in Sorangium cellulosum (strain So ce56)
Subsystem of Path2Models BMID000000140985, a genome-scale metabolic model of Sorangium cellulosum (strain So ce56). It holds 24 reactions and 22 genes.
The model assigns no subsystems; reactions are grouped by the KEGG pathway of their KEGG reaction, so a group may be only a fragment of its pathway. Arrows are two-way because the pipeline did not curate directions.

reaction | equation | compartment | EC | gene rule | PMID
R03898 | H2O + citraconate(2-) <-> D-erythro-3-methylmalate(2-) | intracellular | 4.2.1.35 | sce0085 or sce0086 or sce8685 | -
(2R,3S)-3-methylmalate:NAD+ oxidoreductase | NADH(2-) + CO(2) + 2-oxobutanoate <-> D-erythro-3-methylmalate(2-) + NAD(+) | intracellular | 1.1.1.85, 1.1.1.n5 | sce3735 or sce8151 | -
L-leucine:NAD+ oxidoreductase (deaminating) | H(+) + NADH(2-) + NH4(+) + 4-methyl-2-oxopentanoate <-> L-leucine zwitterion + H2O + NAD(+) | intracellular | 1.4.1.9 | sce6206 or sce0176 or sce0253 or sce6015 | -
L-Leucine:2-oxoglutarate aminotransferase | 4-methyl-2-oxopentanoate + L-glutamate <-> L-leucine zwitterion + 2-oxoglutarate | intracellular | 2.6.1.42, 2.6.1.6, 2.6.1.67 | sce0176 or sce0253 or sce6015 or sce6206 | -
L-Valine:2-oxoglutarate aminotransferase | 3-methyl-2-oxobutanoate + L-glutamate <-> L-valine zwitterion + 2-oxoglutarate | intracellular | 2.6.1.42, 2.6.1.6 | sce0176 or sce0253 or sce6015 or sce6206 | -
L-Isoleucine:2-oxoglutarate aminotransferase | 2-oxoglutarate + L-isoleucine zwitterion <-> (S)-3-methyl-2-oxovalerate + L-glutamate | intracellular | 2.6.1.42, 2.6.1.67 | sce0176 or sce0253 or sce6015 or sce6206 | -
(R)-2,3-Dihydroxy-3-methylpentanoate hydro-lyase | H2O + (S)-3-methyl-2-oxovalerate <-> (2R,3R)-2,3-dihydroxy-3-methylpentanoate | intracellular | 4.2.1.9 | sce1527 or sce5328 | -
(R)-2,3-Dihydroxy-3-methylpentanoate:NADP+ oxidoreductase (isomerizing) | H(+) + (R)-3-hydroxy-3-methyl-2-oxopentanoate + NADPH <-> (2R,3R)-2,3-dihydroxy-3-methylpentanoate + NADP(+) | intracellular | 1.1.1.86 | sce3732 | -
(R)-2,3-Dihydroxy-3-methylbutanoate:NADP+ oxidoreductase (isomerizing) | H(+) + 3-hydroxy-3-methyl-2-oxobutanoate + NADPH <-> NADP(+) + 2,3-dihydroxy-3-methylbutanoate | intracellular | 1.1.1.86 | sce3732 | -
2,3-Dihydroxy-3-methylbutanoate hydro-lyase | 2,3-dihydroxy-3-methylbutanoate <-> H2O + 3-methyl-2-oxobutanoate | intracellular | 4.2.1.9 | sce1527 or sce5328 | -
acetyl-CoA:3-methyl-2-oxobutanoate C-acetyltransferase (thioester-hydrolysing, carboxymethyl-forming) | H2O + acetyl-CoA(4-) + 3-methyl-2-oxobutanoate <-> H(+) + CoA + (2S)-2-isopropylmalate(2-) | intracellular | 2.3.3.13, 4.1.3.12 | sce3733 or sce3734 or sce4883 or sce8174 | -
2-Isopropylmalate hydro-lyase | (2S)-2-isopropylmalate(2-) <-> 2-isopropylmaleate(2-) + H2O | intracellular | 4.2.1.33 | sce0085 or sce0086 or sce8685 | -
3-Isopropylmalate hydro-lyase | (2R,3S)-3-isopropylmalate(2-) <-> 2-isopropylmaleate(2-) + H2O | intracellular | 4.2.1.33 | sce0085 or sce0086 or sce8685 | -
L-Valine:NAD+ oxidoreductase(deaminating) | H(+) + NADH(2-) + NH4(+) + 3-methyl-2-oxobutanoate <-> L-valine zwitterion + H2O + NAD(+) | intracellular | 1.4.1.23, 1.4.1.9 | sce6206 or sce0176 or sce0253 or sce6015 | -
3-Isopropylmalate:NAD+ oxidoreductase | H(+) + NADH(2-) + (2S)-2-isopropyl-3-oxosuccinate(2-) <-> NAD(+) + (2R,3S)-3-isopropylmalate(2-) | intracellular | 1.1.1.85 | sce3735 or sce8151 | -
L-Isoleucine:NAD+ oxidoreductase(deaminating) | H2O + L-isoleucine zwitterion + NAD(+) <-> H(+) + NADH(2-) + NH4(+) + (S)-3-methyl-2-oxovalerate | intracellular | 1.4.1.9 | sce6206 or sce0176 or sce0253 or sce6015 | -
L-threonine ammonia-lyase (2-oxobutanoate-forming) | NH4(+) + 2-oxobutanoate <-> L-threonine zwitterion | intracellular | 4.3.1.19 | sce3847 | -
L-Valine:pyruvate aminotransferase | 3-methyl-2-oxobutanoate + L-alanine zwitterion <-> L-valine zwitterion + pyruvate | intracellular | 2.6.1.66 | sce0176 or sce0253 or sce6015 or sce6206 | -
pyruvate:2-oxobutanoate acetaldehydetransferase (decarboxylating) | H(+) + 2-oxobutanoate + pyruvate <-> (S)-2-hydroxy-2-ethyl-3-oxobutanoate + CO(2) | intracellular | 2.2.1.6, 4.1.3.18 | sce1214 or sce3730 or sce3731 or sce8127 or sce8755 | -
(S)-2-Aceto-2-hydroxybutanoate:NADP+ oxidoreductase (isomerizing) | (S)-2-hydroxy-2-ethyl-3-oxobutanoate <-> (R)-3-hydroxy-3-methyl-2-oxopentanoate | intracellular | 1.1.1.86, 5.4.99.3 | sce3732 | -
pyruvate:pyruvate acetaldehydetransferase (decarboxylating) | H(+) + 2 pyruvate <-> CO(2) + 2-acetyllactate | intracellular | 2.2.1.6, 4.1.3.18 | sce1214 or sce3730 or sce3731 or sce8127 or sce8755 | -
2-Acetolactate methylmutase | 3-hydroxy-3-methyl-2-oxobutanoate <-> 2-acetyllactate | intracellular | 1.1.1.86, 5.4.99.3 | sce3732 | -
R01652 | H(+) + (2S)-2-isopropyl-3-oxosuccinate(2-) <-> CO(2) + 4-methyl-2-oxopentanoate | intracellular | 1.1.1.85 | sce3735 or sce8151 | -
(R)-2-Methylmalate hydro-lyase | H2O + citraconate(2-) <-> D-citramalate(2-) | intracellular | 4.2.1.35 | sce0085 or sce0086 or sce8685 | -

Genes: sce3847, sce6206, sce0176, sce0253, sce6015, sce0085, sce0086, sce8685, sce3735, sce8151, sce3732, sce3733, sce3734, sce4883, sce8174, sce1527, sce5328, sce1214, sce3730, sce3731, sce8127, sce8755